Corynebacterium_SEED_model (zhangxinyuya/iCZ870): Lysine degradation
Organism: an organism or community that the file does not name
5 reactions and 4 genes.
The model file names no subsystems; reactions are grouped by the subsystem or pathway that their identifiers have in BiGG, VMH, KEGG or MetaCyc, so a group may be only a fragment of its pathway.

1. 6-Amino-2-oxohexanoate cyclation (rxn02916_c0)
   2-Oxo-6-aminocaproate => H2O + H+ + delta1-Piperideine-2-carboxylate  (cytosol_0)
   Genes: unknown gene

2. Butanoyl-CoA:(acceptor) 2,3-oxidoreductase (rxn00868_c0), EC 1.3.1.44, 1.3.8.1
   NADH + H+ + Crotonyl-CoA => NAD + Butyryl-CoA  (cytosol_0)
   Genes: fig|6666666.1394842.peg.1409

3. D-2,6-Diaminohexanoic acid 5,6-aminomutase (rxn02045_c0), EC 5.4.3.4
   D-Lysine <=> 2,5-Diaminohexanoate  (cytosol_0)
   Genes: fig|6666666.1394842.peg.505

4. N2 D 1 carboxylethyl L lysine NADP plus oxidoreductase L lysine forming (rxn00314_c0), EC 1.5.1.16
   H2O + NADP + Lysopine <=> NADPH + Pyruvate + L-Lysine + H+  (cytosol_0)
   Genes: fig|6666666.1394842.peg.477

5. UDPgalactose:procollagen-5-hydroxy-L-lysine D-galactosyltransferase (rxn02423_c0), EC 2.4.1.50
   UDP-galactose + 5-Hydroxylysine <=> UDP + Procollagen 5-(D-galactosyl)-L-lysine  (cytosol_0)
   Genes: fig|6666666.1394842.peg.1618